One subsystem of AGORA2 Ruminococcaceae nov ERR1022442, a genome-scale metabolic model of Ruminococcaceae nov ERR1022442, version 2.01: 12 reactions and 16 genes.

- 2 ATP + L-glutamine + H2O + Bicarbonate → 2 ADP + Carbamoyl phosphate + L-glutamate + 2 H+ + phosphate in the cytosol. Carbamoyl-Phosphate Synthase (Glutamine-Hydrolysing) (EC 6.3.5.5), encoded by ERR1022442.contigs.RAST.CDS.2144 and (ERR1022442.contigs.RAST.CDS.2143 or ERR1022442.contigs.RAST.CDS.452).
- L-aspartate + Carbamoyl phosphate → N-Carbamoyl-L-aspartate + H+ + phosphate in the cytosol. aspartate carbamoyltransferase (EC 2.1.3.2), encoded by ERR1022442.contigs.RAST.CDS.88.
- (S)-dihydroorotate + H2O ⇌ N-Carbamoyl-L-aspartate + H+ in the cytosol. Dihydroorotase (EC 3.5.2.3), encoded by ERR1022442.contigs.RAST.CDS.2146.
- ATP + L-glutamine + H2O + UTP → ADP + CTP + L-glutamate + 2 H+ + phosphate in the cytosol. CTP Synthase (Glutamine) (EC 6.3.4.2), encoded by ERR1022442.contigs.RAST.CDS.558.
- (S)-dihydroorotate + Ubiquinone-8 → Orotate + Ubiquinol-8 in the cytosol. dihydoorotic acid dehydrogenase (quinone8) (EC 1.3.5.2), encoded by ERR1022442.contigs.RAST.CDS.2140 and ERR1022442.contigs.RAST.CDS.2141.
- Orotate + 5-Phospho-alpha-D-ribose 1-diphosphate → Orotidine 5-phosphate + Diphosphate in the cytosol. Orotidine-5-phosphate pyrophosphate phosphoribosyltransferase (EC 2.4.2.10), encoded by ERR1022442.contigs.RAST.CDS.2568.
- H+ + Orotidine 5-phosphate → CO2 + UMP in the cytosol. Orotidine-5-Phosphate Decarboxylase (EC 4.1.1.23), encoded by ERR1022442.contigs.RAST.CDS.2145.
- (S)-dihydroorotate + Menaquinone 8 → Menaquinol 8 + Orotate in the cytosol. dihydroorotic acid (menaquinone-8) (EC 1.3.5.2), encoded by ERR1022442.contigs.RAST.CDS.2140 and ERR1022442.contigs.RAST.CDS.2141.
- ATP + Uridine → ADP + H+ + UMP in the cytosol. Uridine Kinase (ATP:Uridine) (EC 2.7.1.213, 2.7.1.48), encoded by ERR1022442.contigs.RAST.CDS.1526.
- GTP + Uridine → GDP + H+ + UMP in the cytosol. uridine kinase (GTP:Uridine) (EC 2.7.1.48), encoded by ERR1022442.contigs.RAST.CDS.1526.
- ITP(3-) + Uridine → H+ + IDP(3-) + UMP in the cytosol. uridine kinase (ITP:Uridine) (EC 2.7.1.48), encoded by ERR1022442.contigs.RAST.CDS.1526.
- alpha-D-Ribose 5-phosphate + uracil ⇌ H2O + Pseudouridine 5-phosphate in the cytosol. yUMP synthetase (EC 4.2.1.70), encoded by (ERR1022442.contigs.RAST.CDS.616 and ERR1022442.contigs.RAST.CDS.1561) or unknown genes and (ERR1022442.contigs.RAST.CDS.1027 or ERR1022442.contigs.RAST.CDS.741) and unknown gene and ERR1022442.contigs.RAST.CDS.2238).

Genes: ERR1022442.contigs.RAST.CDS.88, ERR1022442.contigs.RAST.CDS.2144, ERR1022442.contigs.RAST.CDS.2143, ERR1022442.contigs.RAST.CDS.452, ERR1022442.contigs.RAST.CDS.558, ERR1022442.contigs.RAST.CDS.2140, ERR1022442.contigs.RAST.CDS.2141, ERR1022442.contigs.RAST.CDS.2146, ERR1022442.contigs.RAST.CDS.2145, ERR1022442.contigs.RAST.CDS.2568, ERR1022442.contigs.RAST.CDS.1526, ERR1022442.contigs.RAST.CDS.616, ERR1022442.contigs.RAST.CDS.1561, ERR1022442.contigs.RAST.CDS.1027, ERR1022442.contigs.RAST.CDS.741, ERR1022442.contigs.RAST.CDS.2238

Subsystem: Pyrimidine synthesis